SRR9205718.asm1 (Gibbons-Lab/2021_microbiome_course_data): Polyprenyl Metabolism
Organism: an organism or community that the file does not name
8 reactions and 3 genes.
The model file names no subsystems; reactions are grouped by the subsystem or pathway that their identifiers have in BiGG, VMH, KEGG or MetaCyc, so a group may be only a fragment of its pathway.

- 2-C-methyl-D-erythritol 2,4-cyclodiphosphate + 2 Reduced ferredoxin => 2 Oxidized ferredoxin + H2O + Hmbpp c in the cytosol. HMEDS, encoded by k141_16_54.
- 2 H+ + Hmbpp c + Nicotinamide adenine dinucleotide - reduced => H2O + Isopentenyl diphosphate + Nicotinamide adenine dinucleotide in the cytosol. HMEDR, no gene assigned.
- Farnesyl diphosphate + 7 Isopentenyl diphosphate => (E,E,E,E,E,E,E,Z,Z) Decaprenyl diphosphate + 7 Diphosphate in the cytosol. DCPDPS, no gene assigned. MetaNetX MNXR97190.
- (E,E,E,E,E,E,E,Z,Z) Decaprenyl diphosphate + Isopentenyl diphosphate + H+ => Diphosphate + Undecaprenyl diphosphate in the cytosol. UDPDPS2, encoded by k141_67_233. MetaNetX MNXR105053.
- Farnesyl diphosphate + 7 Isopentenyl diphosphate => All trans Decaprenyl diphosphate + 7 Diphosphate in the cytosol. Decaprenyl synthase (EC 2.5.1.91), encoded by k141_157_10 or k141_67_233. Rhea 27802, 27803; KEGG R09249; MetaNetX MNXR97778.
- All trans Decaprenyl diphosphate + Isopentenyl diphosphate + H+ => Diphosphate + Undecaprenyl diphosphate in the cytosol. Undecaprenyl-diphosphate synthase, encoded by k141_67_233. MetaNetX MNXR105052.
- Geranylgeranyl diphosphate + 7 Isopentenyl diphosphate + H+ => 7 Diphosphate + Undecaprenyl diphosphate in the cytosol. IPDPUDCT, encoded by k141_67_233.
- 2-C-methyl-D-erythritol 2,4-cyclodiphosphate + H+ => 1-hydroxy-2-methyl-2-(E)-butenyl 4-diphosphate + H2O in the cytosol. 2C-methyl-D-erythritol 2,4 cyclodiphosphate dehydratase, encoded by k141_16_54. MetaNetX MNXR101447.